# Selenocompound metabolism - Mycobacterium tuberculosis Erdman = ATCC 35801
KEGG pathway mtn00450
Organism: Mycobacterium tuberculosis Erdman = ATCC 35801 (Prokaryotes > Bacteria > Actinomycetota > Mycobacterium)
The steps and any description are KEGG's general ones. This genome's genes are matched to them by orthology.
Class: Metabolism > Metabolism of other amino acids

[Reactions]
* L-Selenocysteine => L-Alanine + Hydrogen selenide. L-Selenocysteine + Reduced acceptor <=> Hydrogen selenide + L-Alanine + Acceptor (R03599, EC 4.4.1.16). Catalysed by cysteine desulfurase / selenocysteine lyase: csd (ERDMAN_1630).
* Selenate => Adenylyl selenate. ATP + Selenate <=> Diphosphate + Adenylyl selenate (R04929, EC 2.7.7.4). Catalysed by bifunctional enzyme CysN/CysC: cysN (ERDMAN_1436); sulfate adenylyltransferase subunit 2: cysD (ERDMAN_1435).
* L-Selenocysteine => L-Selenocystathionine. O-Phosphorylhomoserine + L-Selenocysteine <=> L-Selenocystathionine + Orthophosphate (R04944, EC 2.5.1.48). Catalysed by cystathionine gamma-synthase: metB (ERDMAN_1204).
* L-Selenocystathionine => Selenohomocysteine. L-Selenocystathionine + H2O <=> Selenohomocysteine + Ammonia + Pyruvate (R04941, EC 4.4.1.13). Catalysed by cysteine-S-conjugate beta-lyase: ERDMAN_0090, ERDMAN_2509.
* Selenohomocysteine => L-Selenomethionine. Selenohomocysteine + 5-Methyltetrahydropteroyltri-L-glutamate <=> L-Selenomethionine + Tetrahydropteroyltri-L-glutamate (R09365, EC 2.1.1.13, 2.1.1.14). Catalysed by 5-methyltetrahydrofolate--homocysteine methyltransferase: metH (ERDMAN_2340); 5-methyltetrahydropteroyltriglutamate--homocysteine methyltransferase: metE (ERDMAN_1269).
* L-Selenomethionine => Selenomethionyl-tRNA(Met). ATP + L-Selenomethionine + tRNA(Met) <=> AMP + Diphosphate + Selenomethionyl-tRNA(Met) (R04773, EC 6.1.1.10). Catalysed by methionyl-tRNA synthetase: metG (ERDMAN_1120).
* L-Selenocysteine => L-Selenocystathionine. O-Succinyl-L-homoserine + L-Selenocysteine <=> L-Selenocystathionine + Succinate (R04946, EC 2.5.1.48). Catalysed by cystathionine gamma-synthase: metB.
* Selenite => Hydrogen selenide. Hydrogen selenide + 3 NADP+ + 3 H2O <=> Selenite + 3 NADPH + 5 H+ (R03596, EC 1.8.1.9). Catalysed by thioredoxin reductase (NADPH): trxB1 (ERDMAN_1638), trxB2 (ERDMAN_4293).
* Methylselenic acid => Methaneselenol. 2 NADPH + 2 H+ + Methylselenic acid <=> 2 NADP+ + 2 H2O + Methaneselenol (R09372, EC 1.8.1.9). Catalysed by thioredoxin reductase (NADPH): trxB1, trxB2.
